A KEGG organism pathway
Organism: Shigella boydii Sb227 (serotype 4) (Prokaryotes > Bacteria > Enterobacteria > Shigella)
The steps and any description are KEGG's general ones. This genome's genes are matched to them by orthology.

[Reaction sequence 1]
Step 1: 5-Phospho-alpha-D-ribose 1-diphosphate + L-Glutamine => 5-Phosphoribosylamine. 5-Phosphoribosylamine + Diphosphate + L-Glutamate <=> L-Glutamine + 5-Phospho-alpha-D-ribose 1-diphosphate + H2O (R01072, EC 2.4.2.14). Catalysed by amidophosphoribosyltransferase: purF (SBO_2349).
Step 2: 5-Phosphoribosylamine => 5'-Phosphoribosylglycinamide. ATP + 5-Phosphoribosylamine + Glycine <=> ADP + Orthophosphate + 5'-Phosphoribosylglycinamide (R04144, EC 6.3.4.13). Catalysed by phosphoribosylamine---glycine ligase: purD (SBO_4026).
Step 3: 5'-Phosphoribosylglycinamide => 5'-Phosphoribosyl-N-formylglycinamide. 10-Formyltetrahydrofolate + 5'-Phosphoribosylglycinamide <=> Tetrahydrofolate + 5'-Phosphoribosyl-N-formylglycinamide (R04325, EC 2.1.2.2). Catalysed by phosphoribosylglycinamide formyltransferase 1: purN (SBO_2521). Alternatively: Formate + ATP + 5'-Phosphoribosylglycinamide <=> ADP + Orthophosphate + 5'-Phosphoribosyl-N-formylglycinamide (R06974, EC 6.3.1.21). Catalysed by phosphoribosylglycinamide formyltransferase 2: purT (SBO_1157).
Step 4: 5'-Phosphoribosyl-N-formylglycinamide => 2-(Formamido)-N1-(5'-phosphoribosyl)acetamidine. ATP + 5'-Phosphoribosyl-N-formylglycinamide + L-Glutamine + H2O <=> ADP + Orthophosphate + 2-(Formamido)-N1-(5'-phosphoribosyl)acetamidine + L-Glutamate (R04463, EC 6.3.5.3). Catalysed by phosphoribosylformylglycinamidine synthase: purL (SBO_2585).
Step 5: 2-(Formamido)-N1-(5'-phosphoribosyl)acetamidine => Aminoimidazole ribotide. ATP + 2-(Formamido)-N1-(5'-phosphoribosyl)acetamidine <=> ADP + Orthophosphate + Aminoimidazole ribotide (R04208, EC 6.3.3.1). Catalysed by phosphoribosylformylglycinamidine cyclo-ligase: purM (SBO_2520).
Step 6: Aminoimidazole ribotide => 5-Carboxyamino-1-(5-phospho-D-ribosyl)imidazole. ATP + Aminoimidazole ribotide + HCO3- <=> ADP + Orthophosphate + 5-Carboxyamino-1-(5-phospho-D-ribosyl)imidazole (R07404, EC 6.3.4.18). Catalysed by 5-(carboxyamino)imidazole ribonucleotide synthase: purK (SBO_0421).
Step 7: 5-Carboxyamino-1-(5-phospho-D-ribosyl)imidazole <=> 1-(5-Phospho-D-ribosyl)-5-amino-4-imidazolecarboxylate (R07405, EC 5.4.99.18). Catalysed by 5-(carboxyamino)imidazole ribonucleotide mutase: purE (SBO_0420).
Step 8: 1-(5-Phospho-D-ribosyl)-5-amino-4-imidazolecarboxylate <=> 1-(5'-Phosphoribosyl)-5-amino-4-(N-succinocarboxamide)-imidazole. ATP + 1-(5-Phospho-D-ribosyl)-5-amino-4-imidazolecarboxylate + L-Aspartate <=> ADP + Orthophosphate + 1-(5'-Phosphoribosyl)-5-amino-4-(N-succinocarboxamide)-imidazole (R04591, EC 6.3.2.6). Catalysed by phosphoribosylaminoimidazole-succinocarboxamide synthase: purC (SBO_2493).
Step 9: 1-(5'-Phosphoribosyl)-5-amino-4-(N-succinocarboxamide)-imidazole <=> 1-(5'-Phosphoribosyl)-5-amino-4-imidazolecarboxamide. 1-(5'-Phosphoribosyl)-5-amino-4-(N-succinocarboxamide)-imidazole <=> Fumarate + 1-(5'-Phosphoribosyl)-5-amino-4-imidazolecarboxamide (R04559, EC 4.3.2.2). Catalysed by adenylosuccinate lyase: purB (SBO_1908).
Step 10: 1-(5'-Phosphoribosyl)-5-amino-4-imidazolecarboxamide => 1-(5'-Phosphoribosyl)-5-formamido-4-imidazolecarboxamide. 10-Formyltetrahydrofolate + 1-(5'-Phosphoribosyl)-5-amino-4-imidazolecarboxamide <=> Tetrahydrofolate + 1-(5'-Phosphoribosyl)-5-formamido-4-imidazolecarboxamide (R04560, EC 2.1.2.3). Catalysed by phosphoribosylaminoimidazolecarboxamide formyltransferase / IMP cyclohydrolase: purH (SBO_4027).
Step 11: 1-(5'-Phosphoribosyl)-5-formamido-4-imidazolecarboxamide <=> IMP. IMP + H2O <=> 1-(5'-Phosphoribosyl)-5-formamido-4-imidazolecarboxamide (R01127, EC 3.5.4.10). Catalysed by phosphoribosylaminoimidazolecarboxamide formyltransferase / IMP cyclohydrolase: purH.

[Reaction sequence 2 (genes listed for only part of it)]
Step 1: AMP => IMP. Reaction R00181. No gene is listed for this step.
Step 2: IMP => Inosine. IMP + H2O <=> Inosine + Orthophosphate (R01126, EC 3.1.3.5, 3.1.3.-). Catalysed by 5'-nucleotidase: nagD (SBO_0537); 5'/3'-nucleotidase: surE (SBO_2776); 5'-nucleotidase / UDP-sugar diphosphatase: ushA (SBO_0382); GMP/IMP 5'-nucleotidase: yrfG (SBO_3386).
Step 3: From the substrate of step 1: AMP => Adenosine. AMP + H2O <=> Adenosine + Orthophosphate (R00183, EC 3.1.3.5). Catalysed by 5'-nucleotidase: nagD; 5'/3'-nucleotidase: surE; 5'-nucleotidase / UDP-sugar diphosphatase: ushA.
Step 4: Adenosine => Inosine. Adenosine + H2O <=> Inosine + Ammonia (R01560, EC 3.5.4.4). Catalysed by adenosine deaminase: add (SBO_1511); purine-nucleoside/S-methyl-5'-thioadenosine phosphorylase / adenosine deaminase: yfiH (SBO_2628).
Step 5: Inosine <=> Hypoxanthine. Inosine + Orthophosphate <=> Hypoxanthine + alpha-D-Ribose 1-phosphate (R01863, EC 2.4.2.1). Catalysed by purine-nucleoside phosphorylase: deoD (SBO_4446); purine-nucleoside/S-methyl-5'-thioadenosine phosphorylase / adenosine deaminase: yfiH; purine/pyrimidine-nucleoside phosphorylase: yaiE (SBO_0286).
Step 6: Hypoxanthine => Xanthine. Hypoxanthine + NAD+ + H2O <=> Xanthine + NADH + H+ (R01768, EC 1.17.1.4). Catalysed by xanthine dehydrogenase molybdenum-binding subunit: SBO_3119; xanthine dehydrogenase FAD-binding subunit: ygeT (SBO_3118); xanthine dehydrogenase iron-sulfur-binding subunit: SBO_3117.
Step 7: Xanthine => Urate. Xanthine + NAD+ + H2O <=> Urate + NADH + H+ (R02103, EC 1.17.1.4). Catalysed by xanthine dehydrogenase molybdenum-binding subunit: SBO_3119; xanthine dehydrogenase FAD-binding subunit: ygeT; xanthine dehydrogenase iron-sulfur-binding subunit: SBO_3117.

[Reaction sequence 3]
Step 1: IMP => Xanthosine 5'-phosphate. IMP + NAD+ + H2O <=> Xanthosine 5'-phosphate + NADH + H+ (R01130, EC 1.1.1.205). Catalysed by IMP dehydrogenase: guaB (SBO_2532).
Step 2: Xanthosine 5'-phosphate => GMP. ATP + Xanthosine 5'-phosphate + Ammonia <=> AMP + Diphosphate + GMP (R01230, EC 6.3.5.2). Catalysed by GMP synthase (glutamine-hydrolysing): guaA (SBO_2531). Alternatively: ATP + Xanthosine 5'-phosphate + L-Glutamine + H2O <=> AMP + Diphosphate + GMP + L-Glutamate (R01231, EC 6.3.5.2). Catalysed by GMP synthase (glutamine-hydrolysing): guaA.
Step 3: GMP <=> GDP. ATP + GMP <=> ADP + GDP (R00332, EC 2.7.4.8). Catalysed by guanylate kinase: gmk (SBO_3729).
Step 4: GDP <=> GTP. ATP + GDP <=> ADP + GTP (R00330, EC 2.7.4.6). Catalysed by nucleoside-diphosphate kinase: ndk (SBO_2542).

[Reaction sequence 4]
Step 1: IMP => N6-(1,2-Dicarboxyethyl)-AMP. GTP + IMP + L-Aspartate <=> GDP + Orthophosphate + N6-(1,2-Dicarboxyethyl)-AMP (R01135, EC 6.3.4.4). Catalysed by adenylosuccinate synthase: purA (SBO_4279).
Step 2: N6-(1,2-Dicarboxyethyl)-AMP => AMP. N6-(1,2-Dicarboxyethyl)-AMP <=> Fumarate + AMP (R01083, EC 4.3.2.2). Catalysed by adenylosuccinate lyase: purB.
Step 3: AMP <=> ADP. ATP + AMP <=> 2 ADP (R00127, EC 2.7.4.3). Catalysed by adenylate kinase: adk (SBO_0374).
Step 4: ADP <=> ATP. ATP + NDP <=> ADP + Nucleoside triphosphate (R00331, EC 2.7.4.6). Catalysed by nucleoside-diphosphate kinase: ndk.

[Reaction sequence 5]
Step 1: ADP => dADP. dADP + Thioredoxin disulfide + H2O <=> Thioredoxin + ADP (R02017, EC 1.17.4.1). Catalysed by ribonucleoside-diphosphate reductase alpha chain: nrdA (SBO_2060), nrdE (SBO_2842); ribonucleoside-diphosphate reductase beta chain: nrdB (SBO_2059), nrdF (SBO_2841).
Step 2: dADP <=> dATP. ATP + dADP <=> ADP + dATP (R01137, EC 2.7.4.6). Catalysed by nucleoside-diphosphate kinase: ndk.
Step 3: New starting compound: GDP => dGDP. dGDP + Thioredoxin disulfide + H2O <=> GDP + Thioredoxin (R02019, EC 1.17.4.1). Catalysed by ribonucleoside-diphosphate reductase alpha chain: nrdA, nrdE; ribonucleoside-diphosphate reductase beta chain: nrdB, nrdF.
Step 4: dGDP <=> dGTP. ATP + dGDP <=> ADP + dGTP (R01857, EC 2.7.4.6). Catalysed by nucleoside-diphosphate kinase: ndk.
Step 5: New starting compound: CDP => dCDP. dCDP + Thioredoxin disulfide + H2O <=> Thioredoxin + CDP (R02024, EC 1.17.4.1). Catalysed by ribonucleoside-diphosphate reductase alpha chain: nrdA, nrdE; ribonucleoside-diphosphate reductase beta chain: nrdB, nrdF.
Step 6: dCDP => dCTP. ATP + dCDP <=> ADP + dCTP (R02326, EC 2.7.4.6). Catalysed by nucleoside-diphosphate kinase: ndk.
Step 7: New starting compound: UDP => dUDP. dUDP + Thioredoxin disulfide + H2O <=> Thioredoxin + UDP (R02018, EC 1.17.4.1). Catalysed by ribonucleoside-diphosphate reductase alpha chain: nrdA, nrdE; ribonucleoside-diphosphate reductase beta chain: nrdB, nrdF.
Step 8: dUDP => dUTP. ATP + dUDP <=> ADP + dUTP (R02331, EC 2.7.4.6). Catalysed by nucleoside-diphosphate kinase: ndk.

[Reaction sequence 6 (genes listed for only part of it)]
Step 1: GMP => Guanosine. GMP + H2O <=> Guanosine + Orthophosphate (R01227, EC 3.1.3.5, 3.1.3.-). Catalysed by 5'-nucleotidase: nagD; 5'/3'-nucleotidase: surE; 5'-nucleotidase / UDP-sugar diphosphatase: ushA; GMP/IMP 5'-nucleotidase: yrfG.
Step 2: Guanosine <=> Guanine. Guanosine + Orthophosphate <=> Guanine + alpha-D-Ribose 1-phosphate (R02147, EC 2.4.2.1). Catalysed by purine-nucleoside phosphorylase: deoD; purine-nucleoside/S-methyl-5'-thioadenosine phosphorylase / adenosine deaminase: yfiH; purine/pyrimidine-nucleoside phosphorylase: yaiE.
Step 3: Guanine => Xanthine. Reaction R01676. No gene is listed for this step.
Step 4: Xanthine => Urate. Reaction R02103 (SBO_3119, ygeT, SBO_3117), as in step 7 of reaction sequence 2.

[Further reactions]
* D-Ribose 5-phosphate => 5-Phospho-alpha-D-ribose 1-diphosphate. ATP + D-Ribose 5-phosphate <=> AMP + 5-Phospho-alpha-D-ribose 1-diphosphate (R01049, EC 2.7.6.1). Catalysed by ribose-phosphate pyrophosphokinase: prsA (SBO_1860).
* 1-(5'-Phosphoribosyl)-5-amino-4-imidazolecarboxamide <=> 5-Amino-4-imidazolecarboxyamide. 1-(5'-Phosphoribosyl)-5-amino-4-imidazolecarboxamide + Diphosphate <=> 5-Amino-4-imidazolecarboxyamide + 5-Phospho-alpha-D-ribose 1-diphosphate (R04378, EC 2.4.2.7). Catalysed by adenine phosphoribosyltransferase: apt (SBO_0369).
* AMP => Adenine. AMP + H2O <=> Adenine + D-Ribose 5-phosphate (R00182, EC 3.2.2.4). Catalysed by pyrimidine/purine-5'-nucleotide nucleosidase: ygdH (SBO_2676).
* Adenine => Hypoxanthine. Adenine + H2O <=> Hypoxanthine + Ammonia (R01244, EC 3.5.4.2). Catalysed by adenine deaminase: yicP (SBO_3704).
* Hypoxanthine => IMP. IMP + Diphosphate <=> Hypoxanthine + 5-Phospho-alpha-D-ribose 1-diphosphate (R01132, EC 2.4.2.8). Catalysed by hypoxanthine phosphoribosyltransferase: hpt (SBO_0114).
* Adenine <=> Deoxyadenosine. Deoxyadenosine + Orthophosphate <=> Adenine + 2-Deoxy-D-ribose 1-phosphate (R02557, EC 2.4.2.1). Catalysed by purine-nucleoside phosphorylase: deoD.
* dAMP <=> dADP. ATP + dAMP <=> ADP + dADP (R01547, EC 2.7.4.3). Catalysed by adenylate kinase: adk.
* dAMP <=> Deoxyadenosine. dAMP + H2O <=> Deoxyadenosine + Orthophosphate (R02088, EC 3.1.3.5). Catalysed by 5'-nucleotidase: nagD; 5'/3'-nucleotidase: surE; 5'-nucleotidase / UDP-sugar diphosphatase: ushA.
* Deoxyadenosine => Deoxyinosine. Deoxyadenosine + H2O <=> Deoxyinosine + Ammonia (R02556, EC 3.5.4.4). Catalysed by adenosine deaminase: add.
* Deoxyinosine <=> Hypoxanthine. Deoxyinosine + Orthophosphate <=> Hypoxanthine + 2-Deoxy-D-ribose 1-phosphate (R02748, EC 2.4.2.1). Catalysed by purine-nucleoside phosphorylase: deoD.
* AMP <=> Adenine. AMP + Diphosphate <=> Adenine + 5-Phospho-alpha-D-ribose 1-diphosphate (R00190, EC 2.4.2.7). Catalysed by adenine phosphoribosyltransferase: apt.
* Inosine <=> IMP. ATP + Inosine <=> ADP + IMP (R01131, EC 2.7.1.73). Catalysed by inosine kinase: gsk (SBO_0377).
* Adenosine <=> Adenine. Adenosine + Orthophosphate <=> Adenine + alpha-D-Ribose 1-phosphate (R01561, EC 2.4.2.1). Catalysed by purine-nucleoside phosphorylase: deoD; purine-nucleoside/S-methyl-5'-thioadenosine phosphorylase / adenosine deaminase: yfiH; purine/pyrimidine-nucleoside phosphorylase: yaiE.
* Xanthine => Xanthosine 5'-phosphate. Xanthosine 5'-phosphate + Diphosphate <=> Xanthine + 5-Phospho-alpha-D-ribose 1-diphosphate (R02142, EC 2.4.2.22, 2.4.2.8). Catalysed by hypoxanthine phosphoribosyltransferase: hpt; xanthine phosphoribosyltransferase: gpt (SBO_0244).
* Xanthosine 5'-phosphate => Xanthosine. Xanthosine 5'-phosphate + H2O <=> Xanthosine + Orthophosphate (R02719, EC 3.1.3.5). Catalysed by 5'-nucleotidase: nagD; 5'/3'-nucleotidase: surE; 5'-nucleotidase / UDP-sugar diphosphatase: ushA.
* Xanthosine <=> Xanthine. Xanthosine + Orthophosphate <=> Xanthine + alpha-D-Ribose 1-phosphate (R02297, EC 2.4.2.1). Catalysed by purine-nucleoside phosphorylase: deoD; purine/pyrimidine-nucleoside phosphorylase: yaiE.
* (S)-Ureidoglycolate <=> Urea + Glyoxylate. (S)-Ureidoglycolate <=> Glyoxylate + Urea (R00776, EC 4.3.2.3). Catalysed by ureidoglycolate lyase: ybbT (SBO_0409).
* Carbamoyl phosphate => HCO3- + Ammonia. ATP + Ammonia + HCO3- <=> ADP + Carbamoyl phosphate + H2O (R00150, EC 2.7.2.2). Catalysed by carbamate kinase: yqeA (SBO_3110).
* P1,P4-Bis(5'-adenosyl)tetraphosphate => ADP. P1,P4-Bis(5'-adenosyl)tetraphosphate + H2O <=> 2 ADP (R00125, EC 3.6.1.41). Catalysed by bis(5'-nucleosyl)-tetraphosphatase (symmetrical): apaH (SBO_0038).
* ATP => AMP. ATP + H2O <=> AMP + Diphosphate (R00087, EC 3.6.1.9). Catalysed by nucleoside triphosphate diphosphatase: mazG (SBO_2662).
* ATP => 3',5'-Cyclic AMP. ATP <=> 3',5'-Cyclic AMP + Diphosphate (R00089, EC 4.6.1.1). Catalysed by adenylate cyclase, class 1: cyaA (SBO_3817).
* 3',5'-Cyclic AMP => AMP. 3',5'-Cyclic AMP + H2O <=> AMP (R00191, EC 3.1.4.53). Catalysed by 3',5'-cyclic-AMP phosphodiesterase: icc (SBO_2890).
* ATP => dATP. ATP + Formate <=> dATP + CO2 + H2O (R11634, EC 1.1.98.6). Catalysed by ribonucleoside-triphosphate reductase (formate): nrdD (SBO_4208).
* GMP => IMP. IMP + Ammonia + NADP+ <=> GMP + NADPH + H+ (R01134, EC 1.7.1.7). Catalysed by GMP reductase: guaC (SBO_0092).
* GMP <=> Guanosine. ATP + Guanosine <=> ADP + GMP (R01228, EC 2.7.1.73). Catalysed by inosine kinase: gsk.
* Guanine => GMP. GMP + Diphosphate <=> Guanine + 5-Phospho-alpha-D-ribose 1-diphosphate (R01229, EC 2.4.2.22, 2.4.2.8). Catalysed by hypoxanthine phosphoribosyltransferase: hpt; xanthine phosphoribosyltransferase: gpt.
* dGTP => dGMP. dGTP + H2O <=> dGMP + Diphosphate (R01855, EC 3.6.1.-). Catalysed by XTP/dITP diphosphohydrolase: yggV (SBO_3036).
* dGMP <=> Deoxyguanosine. dGMP + H2O <=> Deoxyguanosine + Orthophosphate (R01968, EC 3.1.3.5). Catalysed by 5'-nucleotidase: nagD; 5'/3'-nucleotidase: surE; 5'-nucleotidase / UDP-sugar diphosphatase: ushA.
* dGMP <=> dGDP. ATP + dGMP <=> ADP + dGDP (R02090, EC 2.7.4.8). Catalysed by guanylate kinase: gmk.
* N6-Succino-2-amino-2'-deoxyadenylate => dZMP. N6-Succino-2-amino-2'-deoxyadenylate <=> dZMP + Fumarate (R12851, EC 4.3.2.2). Catalysed by adenylosuccinate lyase: purB.
* dZMP => dZDP. dZMP + ATP <=> dZDP + ADP (R12852, EC 2.7.4.8). Catalysed by guanylate kinase: gmk.
* dZDP => dZTP. dZDP + ATP <=> dZTP + ADP (R12853, EC 2.7.4.6). Catalysed by nucleoside-diphosphate kinase: ndk.
* Deoxyguanosine <=> Guanine. Deoxyguanosine + Orthophosphate <=> Guanine + 2-Deoxy-D-ribose 1-phosphate (R01969, EC 2.4.2.1). Catalysed by purine-nucleoside phosphorylase: deoD.
* dGTP => Deoxyguanosine. dGTP + H2O <=> Deoxyguanosine + Triphosphate (R01856, EC 3.1.5.1). Catalysed by dGTPase: dgt (SBO_0149).
* GTP => GMP. GTP + H2O <=> GMP + Diphosphate (R00426, EC 3.6.1.9). Catalysed by nucleoside triphosphate diphosphatase: mazG.
* GTP => Guanosine 3'-diphosphate 5'-triphosphate. ATP + GTP <=> AMP + Guanosine 3'-diphosphate 5'-triphosphate (R00429, EC 2.7.6.5). Catalysed by GTP pyrophosphokinase: relA (SBO_2665); GTP diphosphokinase / guanosine-3',5'-bis(diphosphate) 3'-diphosphatase: spoT (SBO_3727).
* Guanosine 3'-diphosphate 5'-triphosphate <=> Guanosine 3',5'-bis(diphosphate). Guanosine 3'-diphosphate 5'-triphosphate + H2O <=> Guanosine 3',5'-bis(diphosphate) + Orthophosphate (R03409, EC 3.6.1.11, 3.6.1.40). Catalysed by exopolyphosphatase / guanosine-5'-triphosphate,3'-diphosphate pyrophosphatase: gppA (SBO_3789), ppx (SBO_2523).
* Guanosine 3',5'-bis(diphosphate) <=> GDP. Guanosine 3',5'-bis(diphosphate) + H2O <=> GDP + Diphosphate (R00336, EC 3.1.7.2). Catalysed by GTP diphosphokinase / guanosine-3',5'-bis(diphosphate) 3'-diphosphatase: spoT.
* GTP => 3',5'-Cyclic GMP. GTP <=> 3',5'-Cyclic GMP + Diphosphate (R00434, EC 4.6.1.1). Catalysed by adenylate cyclase, class 1: cyaA.
* GTP => dGTP. GTP + Formate <=> dGTP + CO2 + H2O (R11633, EC 1.1.98.6). Catalysed by ribonucleoside-triphosphate reductase (formate): nrdD.
* ITP => IDP. ITP + H2O <=> IDP + Orthophosphate (R00719, EC 3.6.1.73). Catalysed by inosine/xanthosine triphosphatase: yjjX (SBO_4457).
* IDP <=> ITP. ATP + IDP <=> ADP + ITP (R00722, EC 2.7.4.6). Catalysed by nucleoside-diphosphate kinase: ndk.
* ITP => IMP. ITP + H2O <=> IMP + Diphosphate (R00720, EC 3.6.1.66). Catalysed by XTP/dITP diphosphohydrolase: yggV; nucleoside triphosphate diphosphatase: mazG.
* ADP-ribose => D-Ribose 5-phosphate. ADP-ribose + H2O <=> AMP + D-Ribose 5-phosphate (R01054, EC 3.6.1.13, 3.6.1.-). Catalysed by ADP-ribose diphosphatase: yqiE (SBO_2892); ADP compounds hydrolase: yrfE (SBO_3384).
* alpha-D-Ribose 1-phosphate <=> D-Ribose 5-phosphate (R01057, EC 5.4.2.2, 5.4.2.7). Catalysed by phosphoglucomutase: pgm (SBO_0550); phosphopentomutase: deoB (SBO_4445), yhfW (SBO_3367).
* XTP => Xanthosine 5'-phosphate. XTP + H2O <=> Xanthosine 5'-phosphate + Diphosphate (R02720, EC 3.6.1.66). Catalysed by XTP/dITP diphosphohydrolase: yggV.
* dIDP <=> dITP. ATP + dIDP <=> ADP + dITP (R03530, EC 2.7.4.6). Catalysed by nucleoside-diphosphate kinase: ndk.
* dITP => 2'-Deoxyinosine 5'-phosphate. dITP + H2O <=> 2'-Deoxyinosine 5'-phosphate + Diphosphate (R03531, EC 3.6.1.66). Catalysed by XTP/dITP diphosphohydrolase: yggV.
* 2',3'-Cyclic AMP => 3'-AMP. 2',3'-Cyclic AMP + H2O <=> 3'-AMP (R03537, EC 3.1.4.16). Catalysed by 2',3'-cyclic-nucleotide 2'-phosphodiesterase / 3'-nucleotidase: cpdB (SBO_4230).
* 3'-AMP => Adenosine. 3'-AMP + H2O <=> Adenosine + Orthophosphate (R01562, EC 3.1.3.6). Catalysed by 2',3'-cyclic-nucleotide 2'-phosphodiesterase / 3'-nucleotidase: cpdB; 5'/3'-nucleotidase: surE.
* 2',3'-Cyclic GMP => Guanosine 3'-phosphate. 2',3'-Cyclic GMP + H2O <=> Guanosine 3'-phosphate (R05135, EC 3.1.4.16). Catalysed by 2',3'-cyclic-nucleotide 2'-phosphodiesterase / 3'-nucleotidase: cpdB.
* Guanosine 3'-phosphate => Guanosine. Guanosine 3'-phosphate + H2O <=> Guanosine + Orthophosphate (R02148, EC 3.1.3.6). Catalysed by 2',3'-cyclic-nucleotide 2'-phosphodiesterase / 3'-nucleotidase: cpdB; 5'/3'-nucleotidase: surE.
* Sulfate => Adenylyl sulfate. ATP + Sulfate <=> Diphosphate + Adenylyl sulfate (R00529, EC 2.7.7.4). Catalysed by sulfate adenylyltransferase subunit 1: cysN (SBO_2769); sulfate adenylyltransferase subunit 2: cysD (SBO_2768).
* Adenylyl sulfate => 3'-Phosphoadenylyl sulfate. ATP + Adenylyl sulfate <=> ADP + 3'-Phosphoadenylyl sulfate (R00509, EC 2.7.1.25). Catalysed by adenylylsulfate kinase: cysC (SBO_2770).

This pathway is Purine metabolism - Shigella boydii Sb227 (serotype 4).
KEGG pathway sbo00230
Class: Metabolism > Nucleotide metabolism

[Modules complete in this genome]
* De novo purine biosynthesis, PRPP + glutamine => IMP (M00048)
* Adenine ribonucleotide biosynthesis, IMP => ADP,ATP (M00049)
* Guanine ribonucleotide biosynthesis, IMP => GDP,GTP (M00050)
* Deoxyribonucleotide biosynthesis, ADP/GDP/CDP/UDP => dATP/dGTP/dCTP/dUTP (M00053)
* PRPP biosynthesis, ribose-5P => PRPP (M00005)
* Adenine ribonucleotide degradation, AMP => Urate (M00958)
